One subsystem of lane821s003040_bin.1.o (franciscozorrilla/soil_auxo), a genome-scale metabolic model of an organism or community that the file does not name: 32 reactions and 15 genes.
The model file names no subsystems; reactions are grouped by the subsystem or pathway that their identifiers have in BiGG, VMH, KEGG or MetaCyc, so a group may be only a fragment of its pathway.

1. Acetyl-CoA acyltransferase (hexadecanoyl-CoA), (r)
   3-Oxooctadecanoyl-CoA + CoA ⇌ Acetyl-CoA + Palmitoyl-CoA (n-C16:0CoA)  (cytosol)
   Genes: k141_129_flag_0_multi_501_9712_len_418100_243
   Rhea 35279, 35280; MetaNetX MNXR95204

2. Acetyl-CoA C-acetyltransferase, EC 2.3.1.9
   2 Acetyl-CoA ⇌ Acetoacetyl-CoA + CoA  (cytosol)
   Genes: k141_129_flag_0_multi_501_9712_len_418100_243 or k141_131_flag_0_multi_1027_4769_len_394750_351 or k141_77_flag_0_multi_884_8666_len_159126_91
   Rhea 21036, 21037; KEGG R00238; MetaNetX MNXR95194

3. 3-hydroxyacyl-CoA dehydrogenase (acetoacetyl-CoA), EC 1.1.1.35
   Acetoacetyl-CoA + H+ + NADH ⇌ (S)-3-Hydroxybutanoyl-CoA + NAD+  (cytosol)
   Genes: k141_131_flag_0_multi_1027_4769_len_394750_228 or k141_131_flag_0_multi_1027_4769_len_394750_352
   Rhea 30799, 30800; KEGG R01975; MetaNetX MNXR100541

4. 3-hydroxyacyl-CoA dehydratase (3-hydroxybutanoyl-CoA), EC 4.2.1.150, 4.2.1.17, 4.2.1.55
   (S)-3-Hydroxybutanoyl-CoA ⇌ Crotonoyl-CoA + H2O  (cytosol)
   Genes: k141_118_flag_0_multi_1301_7908_len_149416_104
   Rhea 26558, 26559; KEGG R03026; MetaNetX MNXR97883

5. Acetyl-CoA C-acyltransferase (butanoyl-CoA) (r), EC 2.3.1.16, 2.3.1.9
   Acetyl-CoA + Butanoyl-CoA ⇌ 3-Oxohexanoyl-CoA + CoA  (cytosol)
   Genes: k141_129_flag_0_multi_501_9712_len_418100_243 or k141_93_flag_0_multi_827_7126_len_178939_47
   Rhea 31111, 31112; KEGG R01177; MetaNetX MNXR95196

6. 3-hydroxyacyl-CoA dehydrogenase (3-oxohexanoyl-CoA), EC 1.1.1.211, 1.1.1.35
   3-Oxohexanoyl-CoA + H+ + NADH ⇌ (S)-3-Hydroxyhexanoyl-CoA + NAD+  (cytosol)
   Genes: k141_131_flag_0_multi_1027_4769_len_394750_228 or k141_131_flag_0_multi_1027_4769_len_394750_352 or k141_93_flag_0_multi_827_7126_len_178939_46
   Rhea 31143, 31144; KEGG R04748; MetaNetX MNXR100543

7. 3-hydroxyacyl-CoA dehydratase (3-hydroxyhexanoyl-CoA), EC 4.2.1.17, 4.2.1.74
   (S)-3-Hydroxyhexanoyl-CoA ⇌ H2O + Trans-Hex-2-enoyl-CoA  (cytosol)
   Genes: k141_118_flag_0_multi_1301_7908_len_149416_104 or k141_141_flag_0_multi_623_9636_len_411142_12
   Rhea 30547, 30548; KEGG R04749; MetaNetX MNXR97886

8. Acetyl-CoA C-acyltransferase (hexanoyl-CoA) (r), EC 2.3.1.9
   Acetyl-CoA + Hexanoyl-CoA (n-C6:0CoA) ⇌ 3-Oxooctanoyl-CoA + CoA  (cytosol)
   Genes: k141_129_flag_0_multi_501_9712_len_418100_243 or k141_93_flag_0_multi_827_7126_len_178939_47
   MetaNetX MNXR95197

9. 3-hydroxyacyl-CoA dehydrogenase (3-oxooctanoyl-CoA), EC 1.1.1.211, 1.1.1.35
   3-Oxooctanoyl-CoA + H+ + NADH ⇌ (S)-3-Hydroxyoctanoyl-CoA + NAD+  (cytosol)
   Genes: k141_131_flag_0_multi_1027_4769_len_394750_228 or k141_131_flag_0_multi_1027_4769_len_394750_352 or k141_93_flag_0_multi_827_7126_len_178939_46
   Rhea 31195, 31196; KEGG R04745; MetaNetX MNXR100544

10. 3-hydroxyacyl-CoA dehydratase (3-hydroxyoctanoyl-CoA), EC 4.2.1.17, 4.2.1.74
   (S)-3-Hydroxyoctanoyl-CoA ⇌ H2O + Trans-Oct-2-enoyl-CoA  (cytosol)
   Genes: k141_118_flag_0_multi_1301_7908_len_149416_104 or k141_141_flag_0_multi_623_9636_len_411142_12
   Rhea 31199, 31200; KEGG R04746; MetaNetX MNXR97888

11. Acetyl-CoA C-acyltransferase (octanoyl-CoA) (r), EC 2.3.1.16, 2.3.1.9
   Acetyl-CoA + Octanoyl-CoA (n-C8:0CoA) ⇌ 3-Oxodecanoyl-CoA + CoA  (cytosol)
   Genes: k141_129_flag_0_multi_501_9712_len_418100_243 or k141_93_flag_0_multi_827_7126_len_178939_47
   Rhea 31087, 31088; KEGG R03778; MetaNetX MNXR95198

12. 3-hydroxyacyl-CoA dehydrogenase (3-oxodecanoyl-CoA), EC 1.1.1.211, 1.1.1.35
   3-Oxodecanoyl-CoA + H+ + NADH ⇌ (S)-3-Hydroxydecanoyl-CoA + NAD+  (cytosol)
   Genes: k141_131_flag_0_multi_1027_4769_len_394750_228 or k141_131_flag_0_multi_1027_4769_len_394750_352 or k141_93_flag_0_multi_827_7126_len_178939_46
   Rhea 31187, 31188; KEGG R04743; MetaNetX MNXR100545

13. 3-hydroxyacyl-CoA dehydratase (3-hydroxydecanoyl-CoA), EC 4.2.1.17, 4.2.1.74
   (S)-3-Hydroxydecanoyl-CoA ⇌ Trans-Dec-2-enoyl-CoA + H2O  (cytosol)
   Genes: k141_118_flag_0_multi_1301_7908_len_149416_104 or k141_141_flag_0_multi_623_9636_len_411142_12
   Rhea 31191, 31192; KEGG R04744; MetaNetX MNXR97889

14. Acetyl-CoA C-acyltransferase (decanoyl-CoA) (r), EC 2.3.1.9
   Acetyl-CoA + Decanoyl-CoA (n-C10:0CoA) ⇌ 3-Oxododecanoyl-CoA + CoA  (cytosol)
   Genes: k141_129_flag_0_multi_501_9712_len_418100_243
   MetaNetX MNXR95199

15. 3-hydroxyacyl-CoA dehydrogenase (3-oxododecanoyl-CoA), EC 1.1.1.211, 1.1.1.35
   3-Oxododecanoyl-CoA + H+ + NADH ⇌ (S)-3-Hydroxydodecanoyl-CoA + NAD+  (cytosol)
   Genes: k141_131_flag_0_multi_1027_4769_len_394750_228 or k141_131_flag_0_multi_1027_4769_len_394750_352 or k141_93_flag_0_multi_827_7126_len_178939_46
   Rhea 31179, 31180; KEGG R04741; MetaNetX MNXR100546

16. 3-hydroxyacyl-CoA dehydratase (3-hydroxydodecanoyl-CoA), EC 4.2.1.17, 4.2.1.74
   (S)-3-Hydroxydodecanoyl-CoA ⇌ Trans-Dodec-2-enoyl-CoA + H2O  (cytosol)
   Genes: k141_118_flag_0_multi_1301_7908_len_149416_104
   Rhea 31075, 31076; KEGG R04170; MetaNetX MNXR97890

17. Acetyl-CoA C-acyltransferase (dodecanoyl-CoA) (r), EC 2.3.1.16, 2.3.1.9
   Acetyl-CoA + Dodecanoyl-CoA (n-C12:0CoA) ⇌ 3-Oxotetradecanoyl-CoA + CoA  (cytosol)
   Genes: k141_129_flag_0_multi_501_9712_len_418100_243
   Rhea 31091, 31092; KEGG R03858; MetaNetX MNXR95201

18. 3-hydroxyacyl-CoA dehydrogenase (3-oxotetradecanoyl-CoA), EC 1.1.1.211, 1.1.1.35
   3-Oxotetradecanoyl-CoA + H+ + NADH ⇌ (S)-3-Hydroxytetradecanoyl-CoA + NAD+  (cytosol)
   Genes: k141_131_flag_0_multi_1027_4769_len_394750_228 or k141_131_flag_0_multi_1027_4769_len_394750_352 or k141_93_flag_0_multi_827_7126_len_178939_46
   Rhea 31167, 31168; KEGG R04739; MetaNetX MNXR100547

19. 3-hydroxyacyl-CoA dehydratase (3-hydroxytetradecanoyl-CoA), EC 4.2.1.17, 4.2.1.74
   (S)-3-Hydroxytetradecanoyl-CoA ⇌ H2O + Trans-Tetradec-2-enoyl-CoA  (cytosol)
   Genes: k141_118_flag_0_multi_1301_7908_len_149416_104 or k141_141_flag_0_multi_623_9636_len_411142_12
   Rhea 31171, 31172; KEGG R04740; MetaNetX MNXR97891

20. 3-cis-2-trans-enoyl-CoA isomerase, EC 5.3.3.8
   Tetradecenoyl-CoA (n-C14:1CoA) ⇌ Trans-Tetradec-2-enoyl-CoA  (cytosol)
   Genes: k141_118_flag_0_multi_1301_7908_len_149416_104
   MetaNetX MNXR96940

21. Acetyl-CoA C-acyltransferase (tetradecanoyl-CoA) (r), EC 2.3.1.155, 2.3.1.16, 2.3.1.9
   Acetyl-CoA + Tetradecanoyl-CoA (n-C14:0CoA) ⇌ 3-Oxohexadecanoyl-CoA + CoA  (cytosol)
   Genes: k141_129_flag_0_multi_501_9712_len_418100_243 or k141_93_flag_0_multi_827_7126_len_178939_47
   Rhea 18161, 18162; KEGG R03991; MetaNetX MNXR95203

22. 3-hydroxyacyl-CoA dehydrogenase (3-oxohexadecanoyl-CoA), EC 1.1.1.211, 1.1.1.35
   3-Oxohexadecanoyl-CoA + H+ + NADH ⇌ (S)-3-Hydroxyhexadecanoyl-CoA + NAD+  (cytosol)
   Genes: k141_131_flag_0_multi_1027_4769_len_394750_228 or k141_131_flag_0_multi_1027_4769_len_394750_352 or k141_93_flag_0_multi_827_7126_len_178939_46
   Rhea 31159, 31160; KEGG R04737; MetaNetX MNXR100548

23. 3-hydroxyacyl-CoA dehydratase (3-hydroxyhexadecanoyl-CoA), EC 4.2.1.17, 4.2.1.74
   (S)-3-Hydroxyhexadecanoyl-CoA ⇌ H2O + Trans-Hexadec-2-enoyl-CoA  (cytosol)
   Genes: k141_118_flag_0_multi_1301_7908_len_149416_104 or k141_141_flag_0_multi_623_9636_len_411142_12
   Rhea 31163, 31164; KEGG R04738; MetaNetX MNXR97892

24. 3-cis-2-trans-enoyl-CoA isomerase, EC 5.3.3.8
   Hexadecenoyl-CoA (n-C16:1CoA) ⇌ Trans-Hexadec-2-enoyl-CoA  (cytosol)
   Genes: k141_118_flag_0_multi_1301_7908_len_149416_104
   MetaNetX MNXR96941

25. Acetyl-CoA carboxylase, EC 6.4.1.2
   Acetyl-CoA + ATP + Bicarbonate → ADP + H+ + Malonyl CoA + Phosphate  (cytosol)
   Genes: k141_129_flag_0_multi_501_9712_len_418100_264 or (k141_129_flag_0_multi_501_9712_len_418100_121 and k141_129_flag_0_multi_501_9712_len_418100_322 and k141_129_flag_0_multi_501_9712_len_418100_323 and k141_138_flag_0_multi_837_8585_len_142147_59 and k141_138_flag_0_multi_837_8585_len_142147_60)
   Rhea 11308, 11309; KEGG R00742; MetaNetX MNXR95219

26. Acetyl-CoA C-acyltransferase (3-oxovaleryl-CoA)
   Acetyl-CoA + Propanoyl-CoA ⇌ 3-Ocopentanoyl-CoA + CoA  (cytosol)
   Genes: k141_129_flag_0_multi_501_9712_len_418100_243
   MetaNetX MNXR105195

27. 3-hydroxyacyl-CoA dehydrogenase (3-hydroxyacyl-CoA dehydrogenase (3-oxovaleryl-CoA))
   3-Ocopentanoyl-CoA + H+ + NADH ⇌ 3-Hydroxypentoyl-CoA + NAD+  (cytosol)
   Genes: k141_131_flag_0_multi_1027_4769_len_394750_228 or k141_131_flag_0_multi_1027_4769_len_394750_352
   MetaNetX MNXR100745

28. 3-hydroxyacyl-CoA dehydratase (3-hydroxypentanoyl-CoA)
   3-Hydroxypentoyl-CoA ⇌ H2O + Pent-2-enoyl-CoA  (cytosol)
   Genes: k141_118_flag_0_multi_1301_7908_len_149416_104
   MetaNetX MNXR105198

29. Acyl-CoA dehydrogenase (octadecanoyl-CoA)
   FAD + Stearoyl-CoA (n-C18:0CoA) ⇌ FADH2 + Trans-Octadec-2-enoyl-CoA  (cytosol)
   Rhea 40843, 40844; MetaNetX MNXR95317

30. 3-cis-2-trans-enoyl-CoA isomerase, EC 5.3.3.8
   Octadecenoyl-CoA (n-C18:1CoA) ⇌ Trans-Octadec-2-enoyl-CoA  (cytosol)
   Genes: k141_118_flag_0_multi_1301_7908_len_149416_104
   MetaNetX MNXR96942

31. 3-hydroxyacyl-CoA dehydratase (3-hydroxyoctadecanoyl-CoA), EC 4.2.1.134, 4.2.1.17
   (S)-3-Hydroxyoctadecanoyl-CoA ⇌ H2O + Trans-Octadec-2-enoyl-CoA  (cytosol)
   Genes: k141_118_flag_0_multi_1301_7908_len_149416_104
   MetaNetX MNXR97893

32. 3-hydroxyacyl-CoA dehydrogenase (3-oxooctadecanoyl-CoA), peroxisomal, EC 1.1.1.35
   3-Oxooctadecanoyl-CoA + H+ + NADH ⇌ (S)-3-Hydroxyoctadecanoyl-CoA + NAD+  (cytosol)
   Genes: k141_131_flag_0_multi_1027_4769_len_394750_228 or k141_131_flag_0_multi_1027_4769_len_394750_352
   MetaNetX MNXR100549

Genes: k141_129_flag_0_multi_501_9712_len_418100_243, k141_131_flag_0_multi_1027_4769_len_394750_351, k141_77_flag_0_multi_884_8666_len_159126_91, k141_93_flag_0_multi_827_7126_len_178939_47, k141_129_flag_0_multi_501_9712_len_418100_264, k141_129_flag_0_multi_501_9712_len_418100_121, k141_129_flag_0_multi_501_9712_len_418100_322, k141_129_flag_0_multi_501_9712_len_418100_323, k141_138_flag_0_multi_837_8585_len_142147_59, k141_138_flag_0_multi_837_8585_len_142147_60, k141_118_flag_0_multi_1301_7908_len_149416_104, k141_141_flag_0_multi_623_9636_len_411142_12, k141_131_flag_0_multi_1027_4769_len_394750_228, k141_131_flag_0_multi_1027_4769_len_394750_352, k141_93_flag_0_multi_827_7126_len_178939_46

Subsystem: Membrane Lipid Metabolism